Aminobenzoate degradation in Hyperthermus butylicus (strain DSM 5456 / JCM 9403)
Subsystem of Path2Models BMID000000140823, a genome-scale metabolic model of Hyperthermus butylicus (strain DSM 5456 / JCM 9403). It holds 1 reaction.
The model assigns no subsystems; reactions are grouped by the KEGG pathway of their KEGG reaction, so a group may be only a fragment of its pathway. Arrows are two-way because the pipeline did not curate directions.

reaction | equation | compartment | EC | gene rule | PMID
MNXR1863_i: (S)-3-Hydroxybutanoyl-CoA hydro-lyase | H2O + crotonoyl-CoA(4-) <=> (S)-3-hydroxybutanoyl-CoA(4-) | intracellular | 4.2.1.-, 4.2.1.116, 4.2.1.17, 4.2.1.55 | - | -